A KEGG organism pathway
Organism: Aquimarina sp. ERC-38 (Prokaryotes > Bacteria > Bacteroidota > Aquimarina)
Derived from the reference map by orthology, which does not show that the pathway is active here.

Reactions
* trans-Cinnamate => cis-3-(3-Carboxyethenyl)-3,5-cyclohexadiene-1,2-diol. trans-Cinnamate + Oxygen + NADH + H+ <=> cis-3-(3-Carboxyethenyl)-3,5-cyclohexadiene-1,2-diol + NAD+ (R06783, EC 1.14.12.19). Catalysed by 3-phenylpropionate/trans-cinnamate dioxygenase ferredoxin reductase component: NBT05_09070.
* Phenylacetyl-CoA => 2-(1,2-Epoxy-1,2-dihydrophenyl)acetyl-CoA. Phenylacetyl-CoA + Oxygen + NADPH + H+ <=> 2-(1,2-Epoxy-1,2-dihydrophenyl)acetyl-CoA + H2O + NADP+ (R09838, EC 1.14.13.149). Catalysed by ring-1,2-phenylacetyl-CoA epoxidase subunit PaaE: NBT05_01000, NBT05_05365.
* 5-Carboxy-2-pentenoyl-CoA => (3S)-3-Hydroxyadipyl-CoA. 5-Carboxy-2-pentenoyl-CoA + H2O <=> (3S)-3-Hydroxyadipyl-CoA (R06942, EC 4.2.1.17). Catalysed by enoyl-CoA hydratase: NBT05_00075.
* (3S)-3-Hydroxyadipyl-CoA => 3-Oxoadipyl-CoA. (3S)-3-Hydroxyadipyl-CoA + NAD+ <=> 3-Oxoadipyl-CoA + NADH + H+ (R06941, EC 1.1.1.157). Catalysed by 3-hydroxybutyryl-CoA dehydrogenase: NBT05_17985.
* Phenylpropanoate => cis-3-(Carboxy-ethyl)-3,5-cyclo-hexadiene-1,2-diol. Phenylpropanoate + Oxygen + NADH + H+ <=> cis-3-(Carboxy-ethyl)-3,5-cyclo-hexadiene-1,2-diol + NAD+ (R06782, EC 1.14.12.19). Catalysed by 3-phenylpropionate/trans-cinnamate dioxygenase ferredoxin reductase component: NBT05_09070.
* Phenylpyruvate <=> L-Phenylalanine. L-Phenylalanine + 2-Oxoglutarate <=> Phenylpyruvate + L-Glutamate (R00694, EC 2.6.1.1, 2.6.1.9). Catalysed by aspartate aminotransferase: NBT05_08760, NBT05_16690; histidinol-phosphate aminotransferase: NBT05_14530, hisC (NBT05_15170).
* Phenylpyruvate => 2-Hydroxyphenylacetate. Phenylpyruvate + Oxygen <=> 2-Hydroxyphenylacetate + CO2 (R01372, EC 1.13.11.27). Catalysed by 4-hydroxyphenylpyruvate dioxygenase: hppD (NBT05_06555).
* 2-Phenylacetamide => Phenylacetic acid. 2-Phenylacetamide + H2O <=> Phenylacetic acid + Ammonia (R02540, EC 3.5.1.4). Catalysed by amidase: NBT05_10125.
* L-Phenylalanine => 2-Phenylacetamide. L-Phenylalanine + Oxygen <=> 2-Phenylacetamide + CO2 (R00698, EC 1.11.1.21). Catalysed by catalase-peroxidase: katG (NBT05_05565).
* L-Phenylalanine => L-Tyrosine. Tetrahydrobiopterin + L-Phenylalanine + Oxygen <=> Dihydrobiopterin + L-Tyrosine + H2O (R01795, EC 1.14.16.1). Catalysed by phenylalanine-4-hydroxylase: NBT05_01440.

This pathway is Phenylalanine metabolism - Aquimarina sp. ERC-38.
KEGG pathway aqe00360
Class: Metabolism > Amino acid metabolism
